One subsystem of FNEB6-bin-2 (celawson87/reverseEcology), a genome-scale metabolic model of an organism or community that the file does not name: 4 reactions and 10 genes.
The model file names no subsystems; reactions are grouped by the subsystem or pathway that their identifiers have in BiGG, VMH, KEGG or MetaCyc, so a group may be only a fragment of its pathway.

- ATP + Glycerol <-> ADP + H+ + Glycerol-3-phosphate in the cytosol. ATP:glycerol 3-phosphotransferase (EC 2.7.1.30), encoded by FNEB6-bin-2_CDS_3785.
- NAD + Glycerol <-> NADH + H+ + D-Glyceraldehyde in the cytosol. Glycerol:NAD+ oxidoreductase (EC 1.1.1.-, 1.1.1.1, 1.1.1.21), encoded by FNEB6-bin-2_CDS_2811 or FNEB6-bin-2_CDS_3130 or FNEB6-bin-2_CDS_3344 or FNEB6-bin-2_CDS_3275.
- H2O + NAD + D-Glyceraldehyde -> NADH + 2 H+ + Glycerate in the cytosol. D-Glyceraldehyde:NAD+ oxidoreductase (EC 1.2.1.3), encoded by FNEB6-bin-2_CDS_784 or FNEB6-bin-2_CDS_2691 or FNEB6-bin-2_CDS_3089 or FNEB6-bin-2_CDS_3681.
- ATP + Glycerone <-> ADP + H+ + Glycerone-phosphate in the cytosol. ATP:glycerone phosphotransferase (EC 2.7.1.29), encoded by FNEB6-bin-2_CDS_1516.

Subsystem: Glycerolipid metabolism